A KEGG organism pathway
Organism: Mycobacterium tuberculosis RGTB423 (Prokaryotes > Bacteria > Actinomycetota > Mycobacterium)
Derived from the reference map by orthology, which does not show that the pathway is active here.
Only part of this genome's gene assignments is listed here. (part 5 of 7)

## Further reactions
  Glycolate + Oxygen <=> Glyoxylate + Hydrogen peroxide (R00475, EC 1.1.3.15). Catalysed by glycolate dehydrogenase FAD-linked subunit: MRGA423_07855, MRGA423_14170.
  Glycine <=> Ammonia. Glycine + Tetrahydrofolate + NAD+ <=> 5,10-Methylenetetrahydrofolate + Ammonia + CO2 + NADH + H+ (R01221, EC 1.4.1.27). Catalysed by glycine cleavage system T protein (aminomethyltransferase): gcvT (MRGA423_13750); glycine cleavage system H protein: MRGA423_11420.
  3-Ketoglutaryl-[acp] methyl ester <=> 3-Hydroxyglutaryl-[acp] methyl ester. 3-Ketoglutaryl-[acp] methyl ester + NADPH + H+ <=> 3-Hydroxyglutaryl-[acp] methyl ester + NADP+ (R10116, EC 1.1.1.100). Catalysed by 3-oxoacyl-[acyl-carrier protein] reductase: fabG, MRGA423_22495.
  3-Ketopimeloyl-[acp] methyl ester <=> 3-Hydroxypimeloyl-[acp] methyl ester. 3-Ketopimeloyl-[acp] methyl ester + NADPH + H+ <=> 3-Hydroxypimeloyl-[acp] methyl ester + NADP+ (R10120, EC 1.1.1.100). Catalysed by 3-oxoacyl-[acyl-carrier protein] reductase: fabG, MRGA423_22495.
  Guanosine <=> alpha-D-Ribose 1-phosphate. Guanosine + Orthophosphate <=> Guanine + alpha-D-Ribose 1-phosphate (R02147, EC 2.4.2.1). Catalysed by purine-nucleoside phosphorylase: MRGA423_20765.
  D-Ribulose 1-phosphate <=> Glycerone phosphate. D-Ribulose 1-phosphate <=> Glycerone phosphate + Glycolaldehyde (R12696, EC 4.1.2.17). Catalysed by L-fuculose-phosphate aldolase: MRGA423_04520.
  Chorismate <=> 4-Hydroxybenzoate. 4-Hydroxybenzoate + Pyruvate <=> Chorismate (R01302, EC 4.1.3.40). Catalysed by chorismate lyase: MRGA423_18320.
  2-Methoxy-6-all-trans-polyprenyl-1,4-benzoquinol <=> 5-Methoxy-2-methyl-3-(all-trans-polyprenyl)benzene-1,4-diol. S-Adenosyl-L-methionine + 2-Methoxy-6-all-trans-polyprenyl-1,4-benzoquinol <=> S-Adenosyl-L-homocysteine + 5-Methoxy-2-methyl-3-(all-trans-polyprenyl)benzene-1,4-diol (R09737, EC 2.1.1.201). Catalysed by demethylmenaquinone methyltransferase / 2-methoxy-6-polyprenyl-1,4-benzoquinol methylase: ubiE.
  UDP-glucose <=> UDP-glucuronate. UDP-glucose + H2O + 2 NAD+ <=> UDP-glucuronate + 2 NADH + 2 H+ (R00286, EC 1.1.1.22). Catalysed by UDPglucose 6-dehydrogenase: MRGA423_02045.
  D-Xylulose <=> D-Xylulose 5-phosphate. ATP + D-Xylulose <=> ADP + D-Xylulose 5-phosphate (R01639, EC 2.7.1.17). Catalysed by xylulokinase: MRGA423_04530.
  trans-Cinnamate <=> cis-3-(3-Carboxyethenyl)-3,5-cyclohexadiene-1,2-diol. trans-Cinnamate + Oxygen + NADH + H+ <=> cis-3-(3-Carboxyethenyl)-3,5-cyclohexadiene-1,2-diol + NAD+ (R06783, EC 1.14.12.19). Catalysed by 3-phenylpropionate/trans-cinnamate dioxygenase ferredoxin reductase component: MRGA423_11670.
  5-Carboxy-2-pentenoyl-CoA <=> (3S)-3-Hydroxyadipyl-CoA. 5-Carboxy-2-pentenoyl-CoA + H2O <=> (3S)-3-Hydroxyadipyl-CoA (R06942, EC 4.2.1.17). Catalysed by enoyl-CoA hydratase: MRGA423_09230, MRGA423_15515; 3-hydroxyacyl-CoA dehydrogenase / enoyl-CoA hydratase / 3-hydroxybutyryl-CoA epimerase: MRGA423_05390.
  (3S)-3-Hydroxyadipyl-CoA <=> 3-Oxoadipyl-CoA. (3S)-3-Hydroxyadipyl-CoA + NAD+ <=> 3-Oxoadipyl-CoA + NADH + H+ (R06941, EC 1.1.1.157, 1.1.1.35). Catalysed by 3-hydroxybutyryl-CoA dehydrogenase: MRGA423_10730; 3-hydroxyacyl-CoA dehydrogenase / enoyl-CoA hydratase / 3-hydroxybutyryl-CoA epimerase: MRGA423_05390.
  3-Oxoadipyl-CoA <=> Succinyl-CoA. Succinyl-CoA + Acetyl-CoA <=> CoA + 3-Oxoadipyl-CoA (R00829, EC 2.3.1.16). Catalysed by acetyl-CoA acyltransferase: MRGA423_22415, MRGA423_22475, MRGA423_17300.
  Pyruvate <=> L-Alanine. L-Alanine + 2-Oxoglutarate <=> Pyruvate + L-Glutamate (R00258, EC 2.6.1.2). Catalysed by alanine-synthesizing transaminase: MRGA423_02120.
  Sirohydrochlorin <=> Siroheme. Siroheme + 2 H+ <=> Fe2+ + Sirohydrochlorin (R02864, EC 4.99.1.4). Catalysed by uroporphyrin-III C-methyltransferase / precorrin-2 dehydrogenase / sirohydrochlorin ferrochelatase: MRGA423_17630.
  2-Oxo-3-hydroxy-4-phosphobutanoate <=> O-Phospho-4-hydroxy-L-threonine. O-Phospho-4-hydroxy-L-threonine + 2-Oxoglutarate <=> 2-Oxo-3-hydroxy-4-phosphobutanoate + L-Glutamate (R05085, EC 2.6.1.52). Catalysed by phosphoserine aminotransferase: MRGA423_05540.
  Pyridoxine phosphate <=> Pyridoxal phosphate. Pyridoxine phosphate + Oxygen <=> Hydrogen peroxide + Pyridoxal phosphate (R00278, EC 1.4.3.5). Catalysed by pyridoxamine 5'-phosphate oxidase: MRGA423_16315.
  L-4-Hydroxyphenylglycine + L-Arginine + L-Serine <=> Nocardicin G. 5 ATP + 3 L-4-Hydroxyphenylglycine + L-Arginine + L-Serine + H2O <=> 5 AMP + 5 Diphosphate + Nocardicin G + L-4-Hydroxyphenylglycyl-L-arginine (R10880). Catalysed by MbtH protein: MRGA423_14780.
  Adenosine <=> Inosine. Adenosine + H2O <=> Inosine + Ammonia (R01560, EC 3.5.4.4). Catalysed by adenosine deaminase: MRGA423_20825.
  Inosine <=> Hypoxanthine. Inosine + Orthophosphate <=> Hypoxanthine + alpha-D-Ribose 1-phosphate (R01863, EC 2.4.2.1). Catalysed by purine-nucleoside phosphorylase: MRGA423_20765.
  2-trans,6-trans-Farnesal <=> Farnesoic acid. 2-trans,6-trans-Farnesal + NAD+ + H2O <=> Farnesoic acid + NADH + H+ (R08146, EC 1.2.1.3). Catalysed by aldehyde dehydrogenase (NAD+): MRGA423_00945, MRGA423_04795.
  1-alpha-D-[(1->4)-alpha-D-Glucosyl](n-1)-alpha-D-glucopyranoside <=> alpha,alpha-Trehalose. 1-alpha-D-[(1->4)-alpha-D-Glucosyl](n-1)-alpha-D-glucopyranoside + H2O <=> alpha,alpha-Trehalose + Maltodextrin (R11256, EC 3.2.1.141). Catalysed by maltooligosyltrehalose trehalohydrolase: MRGA423_09765.
  L-Threonine <=> 2-Oxobutanoate. L-Threonine <=> 2-Oxobutanoate + Ammonia (R00996, EC 4.3.1.19). Catalysed by threonine dehydratase: MRGA423_09750.
  Very-long-chain acyl-CoA <=> Very-long-chain alpha-carboxyacyl-CoA. ATP + Very-long-chain acyl-CoA + HCO3- <=> ADP + Orthophosphate + Very-long-chain alpha-carboxyacyl-CoA (R13256, EC 6.4.1.-). Catalysed by acetyl-CoA/propionyl-CoA/long-chain acyl-CoA carboxylase, biotin carboxylase, biotin carboxyl carrier protein: MRGA423_20595; propionyl-CoA/long-chain acyl-CoA carboxylase carboxyl transferase subunit: MRGA423_20570; acyl-CoA carboxylase epsilon subunit: MRGA423_20575.
  Trehalose mycolic-beta-ketoester <=> Trehalose monomycolate. Trehalose monomycolate + NADP+ <=> Trehalose mycolic-beta-ketoester + NADPH + H+ (R13276). Catalysed by mycolic acid reductase: MRGA423_15715.
  Trehalose monomycolate <=> Trehalose dimycolate. 2 Trehalose monomycolate <=> alpha,alpha-Trehalose + Trehalose dimycolate (R13277, EC 2.3.1.122). Catalysed by diacylglycerol O-acyltransferase / trehalose O-mycolyltransferase / mycolyltransferase Ag85: MRGA423_00845, MRGA423_11765, MRGA423_24000.
  Trehalose monomycolate <=> mAGP. Trehalose monomycolate + AGP <=> alpha,alpha-Trehalose + mAGP (R13278, EC 2.3.1.-). Catalysed by diacylglycerol O-acyltransferase / trehalose O-mycolyltransferase / mycolyltransferase Ag85: MRGA423_00845, MRGA423_11765, MRGA423_24000.
  Trehalose monomycolate + D-Glucose <=> Glucose monomycolate. Trehalose monomycolate + D-Glucose <=> alpha,alpha-Trehalose + Glucose monomycolate (R13280, EC 2.3.1.-). Catalysed by diacylglycerol O-acyltransferase / trehalose O-mycolyltransferase / mycolyltransferase Ag85: MRGA423_00845, MRGA423_11765, MRGA423_24000.
  Chorismate <=> Anthranilate. Chorismate + Ammonia <=> Anthranilate + Pyruvate + H2O (R00985, EC 4.1.3.27). Catalysed by anthranilate synthase component I: MRGA423_10025.
  Chorismate <=> Anthranilate. Chorismate + L-Glutamine <=> Anthranilate + Pyruvate + L-Glutamate (R00986, EC 4.1.3.27). Catalysed by anthranilate synthase component I: MRGA423_10025.
  N-(5-Phospho-D-ribosyl)anthranilate <=> 1-(2-Carboxyphenylamino)-1-deoxy-D-ribulose 5-phosphate (R03509, EC 5.3.1.24). Catalysed by phosphoribosyl isomerase A: MRGA423_09995.
  1-(2-Carboxyphenylamino)-1-deoxy-D-ribulose 5-phosphate <=> Indoleglycerol phosphate. 1-(2-Carboxyphenylamino)-1-deoxy-D-ribulose 5-phosphate <=> Indoleglycerol phosphate + CO2 + H2O (R03508, EC 4.1.1.48). Catalysed by indole-3-glycerol phosphate synthase: trpC (MRGA423_10035).
  (2R)-3-Sulfolactate <=> 3-Sulfopyruvate. (2R)-3-Sulfolactate + NAD+ <=> 3-Sulfopyruvate + NADH + H+ (R07136, EC 1.1.1.37). Catalysed by malate dehydrogenase: MRGA423_07730.
  Sedoheptulose 7-phosphate <=> D-glycero-beta-D-manno-Heptose 7-phosphate (R05645, EC 5.3.1.28). Catalysed by D-sedoheptulose 7-phosphate isomerase: MRGA423_00735.
  D-glycero-beta-D-manno-Heptose 1,7-bisphosphate <=> D-glycero-beta-D-manno-Heptose 1-phosphate. D-glycero-beta-D-manno-Heptose 1,7-bisphosphate + H2O <=> D-glycero-beta-D-manno-Heptose 1-phosphate + Orthophosphate (R05647, EC 3.1.3.82). Catalysed by D-glycero-D-manno-heptose 1,7-bisphosphate phosphatase: MRGA423_00740.
  N-Acylsphingosine <=> Sphingosine. N-Acylsphingosine + H2O <=> Fatty acid + Sphingosine (R01494, EC 3.5.1.23). Catalysed by neutral ceramidase: MRGA423_04170.
  Nitrate <=> Nitrite. Nitrite + Acceptor + H2O <=> Nitrate + Reduced acceptor (R00798, EC 1.7.99.-). Catalysed by nitrate reductase / nitrite oxidoreductase, beta subunit: MRGA423_07260; nitrate reductase gamma subunit: MRGA423_07270.
  L-Serine <=> Pyruvate. L-Serine <=> Pyruvate + Ammonia (R00220, EC 4.3.1.17, 4.3.1.19). Catalysed by L-serine dehydratase: MRGA423_00440; threonine dehydratase: MRGA423_09750.
  3-Aminopropanal <=> beta-Alanine. 3-Aminopropanal + NAD+ + H2O <=> beta-Alanine + NADH + H+ (R00904, EC 1.2.1.3). Catalysed by aldehyde dehydrogenase (NAD+): MRGA423_00945, MRGA423_04795.
  8-Amino-7-(carboxyamino)nonanoate <=> Dethiobiotin. 8-Amino-7-(carboxyamino)nonanoate + ATP <=> Dethiobiotin + ADP + Orthophosphate (R12934, EC 6.3.3.3). Catalysed by dethiobiotin synthetase: bioD.
  1D-myo-Inositol 3-phosphate <=> myo-Inositol. 1D-myo-Inositol 3-phosphate + H2O <=> myo-Inositol + Orthophosphate (R01187, EC 3.1.3.25). Catalysed by myo-inositol-1(or 4)-monophosphatase: MRGA423_10000, MRGA423_16790.
  N4-Acetylaminobutanal <=> 4-Acetamidobutanoate. N4-Acetylaminobutanal + NAD+ + H2O <=> 4-Acetamidobutanoate + NADH + H+ (R05050, EC 1.2.1.3). Catalysed by aldehyde dehydrogenase (NAD+): MRGA423_00945, MRGA423_04795.
  Sulfate <=> Adenylyl sulfate. ATP + Sulfate <=> Diphosphate + Adenylyl sulfate (R00529, EC 2.7.7.4). Catalysed by bifunctional enzyme CysN/CysC: MRGA423_08035; sulfate adenylyltransferase subunit 2: MRGA423_08030.
  Adenylyl sulfate <=> 3'-Phosphoadenylyl sulfate. ATP + Adenylyl sulfate <=> ADP + 3'-Phosphoadenylyl sulfate (R00509, EC 2.7.1.25). Catalysed by bifunctional enzyme CysN/CysC: MRGA423_08035.
  [Protein]-S8-aminomethyldihydrolipoyllysine + Tetrahydrofolate <=> Dihydrolipoylprotein + 5,10-Methylenetetrahydrofolate + Ammonia (R04125, EC 2.1.2.10). Catalysed by glycine cleavage system T protein (aminomethyltransferase): gcvT.
  alpha-D-Galactose 1-phosphate + UDP-glucose <=> UDP-alpha-D-galactose + D-Glucose 1-phosphate. UDP-glucose + alpha-D-Galactose 1-phosphate <=> D-Glucose 1-phosphate + UDP-alpha-D-galactose (R00955, EC 2.7.7.12). Catalysed by UDPglucose--hexose-1-phosphate uridylyltransferase: MRGA423_03850.
  sn-Glycerol 3-phosphate <=> 1-Acyl-sn-glycerol 3-phosphate. sn-Glycerol 3-phosphate + Acyl-CoA <=> 1-Acyl-sn-glycerol 3-phosphate + CoA (R00851, EC 2.3.1.15). Catalysed by glycerol-3-phosphate O-acyltransferase: MRGA423_09700, MRGA423_15485.
  1-Acyl-sn-glycerol 3-phosphate <=> Phosphatidate. Phosphatidate + CoA <=> 1-Acyl-sn-glycerol 3-phosphate + Acyl-CoA (R02241, EC 2.3.1.51). Catalysed by 1-acyl-sn-glycerol-3-phosphate acyltransferase: MRGA423_13565.
  1,2-Diacyl-sn-glycerol <=> Triacylglycerol. Triacylglycerol + CoA <=> 1,2-Diacyl-sn-glycerol + Acyl-CoA (R02251, EC 2.3.1.20). Catalysed by wax synthase / diacylglycerol O-acyltransferase: MRGA423_05615, MRGA423_11045, MRGA423_15500, MRGA423_19235, MRGA423_19240, MRGA423_21925, MRGA423_23555, MRGA423_23585; diacylglycerol O-acyltransferase / trehalose O-mycolyltransferase / mycolyltransferase Ag85: MRGA423_00845, MRGA423_11765, MRGA423_24000.
  2,5-Dioxopentanoate <=> 2-Oxoglutarate. 2,5-Dioxopentanoate + NADP+ + H2O <=> 2-Oxoglutarate + NADPH + H+ (R00264, EC 1.2.1.3). Catalysed by aldehyde dehydrogenase (NAD+): MRGA423_00945, MRGA423_04795.
  L-Ornithine <=> L-Glutamate 5-semialdehyde. L-Ornithine + 2-Oxoglutarate <=> L-Glutamate 5-semialdehyde + L-Glutamate (R00667, EC 2.6.1.13). Catalysed by ornithine--oxo-acid transaminase: MRGA423_14440.
  dTDP-4-oxo-6-deoxy-D-glucose <=> dTDP-4-amino-4,6-dideoxy-D-galactose. dTDP-4-amino-4,6-dideoxy-D-galactose + 2-Oxoglutarate <=> dTDP-4-oxo-6-deoxy-D-glucose + L-Glutamate (R04438, EC 2.6.1.59). Catalysed by dTDP-4-amino-4,6-dideoxygalactose transaminase: MRGA423_09430.
  1-Acylglycerol <=> Glycerol. 1-Acylglycerol + H2O <=> Glycerol + Fatty acid (R01351, EC 3.1.1.23). Catalysed by acylglycerol lipase: MRGA423_01180.
  alpha-D-Glucose 6-phosphate <=> D-Glucose 1-phosphate. D-Glucose 1-phosphate <=> alpha-D-Glucose 6-phosphate (R00959, EC 5.4.2.2). Catalysed by phosphoglucomutase: MRGA423_19110.
  L-Arogenate <=> L-Phenylalanine. L-Arogenate <=> L-Phenylalanine + H2O + CO2 (R00691, EC 4.2.1.51). Catalysed by prephenate dehydratase: MRGA423_24235.
  Nitrite <=> Ammonia. Ammonia + 3 NAD+ + 2 H2O <=> Nitrite + 3 NADH + 3 H+ (R00787, EC 1.7.1.15). Catalysed by nitrite reductase (NADH) small subunit: MRGA423_01625.
  Nitrate <=> Nitrite. Nitrate + Hydroquinone <=> Nitrite + Quinone + H2O (R09497, EC 1.7.5.1). Catalysed by nitrate reductase / nitrite oxidoreductase, beta subunit: MRGA423_07260; nitrate reductase gamma subunit: MRGA423_07270.
  GDP-4-dehydro-6-deoxy-D-mannose <=> GDP-L-fucose. GDP-L-fucose + NADP+ <=> GDP-4-dehydro-6-deoxy-D-mannose + NADPH + H+ (R05692, EC 1.1.1.271). Catalysed by GDP-L-fucose synthase: MRGA423_09485.
  Ubiquinone + NADH + H+ => Ubiquinol + NAD+. Ubiquinone + NADH + H+ + 4 H+ <=> Ubiquinol + NAD+ + 4 H+ (R11945, EC 7.1.1.2). Catalysed by NADH-quinone oxidoreductase subunit A: MRGA423_19605; NADH-quinone oxidoreductase subunit B: MRGA423_19610; NADH-quinone oxidoreductase subunit C: MRGA423_19615; NADH-quinone oxidoreductase subunit E: MRGA423_19630; NADH-quinone oxidoreductase subunit H: MRGA423_19655; NADH-quinone oxidoreductase subunit I: MRGA423_19660; NADH-quinone oxidoreductase subunit K: MRGA423_19675; NADH-quinone oxidoreductase subunit L: MRGA423_19680; NADH-quinone oxidoreductase subunit N: MRGA423_19695.
  D-Ribose 5-phosphate <=> 5-Phospho-alpha-D-ribose 1-diphosphate. ATP + D-Ribose 5-phosphate <=> AMP + 5-Phospho-alpha-D-ribose 1-diphosphate (R01049, EC 2.7.6.1). Catalysed by ribose-phosphate pyrophosphokinase: MRGA423_06330.
  D-Ribose 5-phosphate + D-Glyceraldehyde 3-phosphate + L-Glutamine <=> Pyridoxal phosphate. D-Ribose 5-phosphate + D-Glyceraldehyde 3-phosphate + L-Glutamine <=> Pyridoxal phosphate + L-Glutamate + 3 H2O + Orthophosphate (R10089, EC 4.3.3.6). Catalysed by pyridoxal 5'-phosphate synthase pdxS subunit: MRGA423_16310; pyridoxal 5'-phosphate synthase pdxT subunit: MRGA423_16295.
  3-Oxostearoyl-[acp] <=> (3R)-3-Hydroxyoctadecanoyl-[acyl-carrier protein]. 3-Oxostearoyl-[acp] + NADPH + H+ <=> (3R)-3-Hydroxyoctadecanoyl-[acyl-carrier protein] + NADP+ (R07763, EC 1.1.1.100). Catalysed by 3-oxoacyl-[acyl-carrier protein] reductase: fabG, MRGA423_22495.
  Retinol <=> Retinal. Retinol + NAD+ <=> Retinal + NADH + H+ (R02124, EC 1.1.1.1). Catalysed by alcohol dehydrogenase: MRGA423_09590; alcohol dehydrogenase, propanol-preferring: MRGA423_11625.
  CoA <=> Acyl-carrier protein. CoA + Apo-[acyl-carrier protein] <=> Adenosine 3',5'-bisphosphate + Acyl-carrier protein (R01625, EC 2.7.8.7). Catalysed by holo-[acyl-carrier protein] synthase: acpS (MRGA423_15785); enterobactin synthetase component D / holo-[acyl-carrier protein] synthase: MRGA423_17330.
  Acyl-carrier protein <=> Pantetheine 4'-phosphate. Acyl-carrier protein + H2O <=> Pantetheine 4'-phosphate + Apo-[acyl-carrier protein] (R01623, EC 3.1.4.14). Catalysed by [acyl-carrier-protein] phosphodiesterase: MRGA423_17335.
  Pantetheine 4'-phosphate <=> Dephospho-CoA. Dephospho-CoA + H2O <=> Pantetheine 4'-phosphate + AMP (R03036, EC 3.6.1.9). Catalysed by nucleoside triphosphate diphosphatase: MRGA423_06360.
  Hexadecanoyl-[acp] <=> Hexadecenoyl-[acyl-carrier protein]. Hexadecanoyl-[acp] + 2 Reduced ferredoxin + Oxygen + 2 H+ <=> Hexadecenoyl-[acyl-carrier protein] + 2 Oxidized ferredoxin + 2 H2O (R08161, EC 1.14.19.2). Catalysed by acyl-[acyl-carrier protein] desaturase: MRGA423_05170; acyl-[acyl-carrier protein] desaturase: MRGA423_06850.
  Acetoacetyl-CoA <=> Acetoacetate. Succinyl-CoA + Acetoacetate <=> Succinate + Acetoacetyl-CoA (R00410, EC 2.8.3.5). Catalysed by 3-oxoacid CoA-transferase subunit B: MRGA423_15655.
  Acetoacetyl-CoA <=> (S)-3-Hydroxybutanoyl-CoA. (S)-3-Hydroxybutanoyl-CoA + NADP+ <=> Acetoacetyl-CoA + NADPH + H+ (R01976, EC 1.1.1.157). Catalysed by 3-hydroxybutyryl-CoA dehydrogenase: MRGA423_10730.
  (S)-3-Hydroxybutanoyl-CoA <=> (R)-3-Hydroxybutanoyl-CoA (R03276, EC 5.1.2.3). Catalysed by 3-hydroxyacyl-CoA dehydrogenase / enoyl-CoA hydratase / 3-hydroxybutyryl-CoA epimerase: MRGA423_05390.
  3-Oxopropanoate <=> beta-Alanine. beta-Alanine + 2-Oxoglutarate <=> 3-Oxopropanoate + L-Glutamate (R00908, EC 2.6.1.19). Catalysed by 4-aminobutyrate aminotransferase / (S)-3-amino-2-methylpropionate transaminase / 5-aminovalerate transaminase: MRGA423_16200.
  Propanoyl-CoA <=> Propanoyl phosphate. Propanoyl-CoA + Orthophosphate <=> Propanoyl phosphate + CoA (R00921, EC 2.3.1.8). Catalysed by phosphate acetyltransferase: MRGA423_02570.
  Propanoyl-CoA <=> 2-Methylacetoacetyl-CoA. Propanoyl-CoA + Acetyl-CoA <=> CoA + 2-Methylacetoacetyl-CoA (R00927, EC 2.3.1.16). Catalysed by acetyl-CoA acyltransferase: MRGA423_22415, MRGA423_22475, MRGA423_17300.
  Propanoyl-CoA <=> Enzyme N6-(S-propyldihydrolipoyl)lysine. Propanoyl-CoA + Enzyme N6-(dihydrolipoyl)lysine <=> CoA + Enzyme N6-(S-propyldihydrolipoyl)lysine (R10998, EC 2.3.1.168). Catalysed by 2-oxoisovalerate dehydrogenase E2 component (dihydrolipoyl transacylase): MRGA423_15610.
  2,5-Dichloro-4-oxohex-2-enedioate <=> 2,5-Dichloro-carboxymethylenebut-2-en-4-olide. 2,5-Dichloro-carboxymethylenebut-2-en-4-olide + H2O <=> 2,5-Dichloro-4-oxohex-2-enedioate (R06835, EC 3.1.1.45). Catalysed by carboxymethylenebutenolidase: MRGA423_12795, MRGA423_17155.
  L-Glutamate <=> L-Glutamine. L-Glutamine + H2O <=> L-Glutamate + Ammonia (R00256, EC 3.5.1.2, 6.3.5.5). Catalysed by carbamoyl-phosphate synthase small subunit: MRGA423_08665; phosphoribosylformylglycinamidine synthase subunit PurQ / glutaminase: MRGA423_04950.
  L-Glutamate <=> D-Glutamate (R00260, EC 5.1.1.3). Catalysed by glutamate racemase: MRGA423_08385.
  2-Oxoglutarate <=> L-Glutamate. 2 L-Glutamate + NADP+ <=> L-Glutamine + 2-Oxoglutarate + NADPH + H+ (R00114, EC 1.4.1.13). Catalysed by glutamate synthase (NADPH) large chain: MRGA423_24360.
  L-Glutamate <=> (S)-1-Pyrroline-5-carboxylate. (S)-1-Pyrroline-5-carboxylate + NAD+ + 2 H2O <=> L-Glutamate + NADH + H+ (R00707, EC 1.2.1.88). Catalysed by 1-pyrroline-5-carboxylate dehydrogenase: MRGA423_07425.
  Glycine + 2-Oxoglutarate <=> Glyoxylate + L-Glutamate. Glycine + H2O + Oxygen <=> Glyoxylate + Ammonia + Hydrogen peroxide (R00366, EC 1.4.3.3). Catalysed by D-amino-acid oxidase: MRGA423_11870.
  L-erythro-4-Hydroxyglutamate <=> L-1-Pyrroline-3-hydroxy-5-carboxylate. L-1-Pyrroline-3-hydroxy-5-carboxylate + NAD+ + 2 H2O <=> L-erythro-4-Hydroxyglutamate + NADH + H+ (R04444, EC 1.2.1.88). Catalysed by 1-pyrroline-5-carboxylate dehydrogenase: MRGA423_07425.
  L-erythro-4-Hydroxyglutamate <=> L-1-Pyrroline-3-hydroxy-5-carboxylate. L-1-Pyrroline-3-hydroxy-5-carboxylate + NADP+ + 2 H2O <=> L-erythro-4-Hydroxyglutamate + NADPH + H+ (R04445, EC 1.2.1.88). Catalysed by 1-pyrroline-5-carboxylate dehydrogenase: MRGA423_07425.
  L-erythro-4-Hydroxyglutamate <=> L-4-Hydroxyglutamate semialdehyde. L-erythro-4-Hydroxyglutamate + NADH + H+ <=> L-4-Hydroxyglutamate semialdehyde + NAD+ + H2O (R05051, EC 1.2.1.88). Catalysed by 1-pyrroline-5-carboxylate dehydrogenase: MRGA423_07425.
  Glyoxylate <=> Glycolate. Glycolate + Acceptor <=> Glyoxylate + Reduced acceptor (R00476, EC 1.1.99.14). Catalysed by glycolate dehydrogenase FAD-linked subunit: MRGA423_07855, MRGA423_14170.
  Pyruvate <=> (S)-Lactate. (S)-Lactate + 2 Ferricytochrome c <=> Pyruvate + 2 Ferrocytochrome c + 2 H+ (R00196, EC 1.1.2.3). Catalysed by L-lactate dehydrogenase (cytochrome): MRGA423_11685.
  Acetaldehyde <=> Acetate. Acetaldehyde + NAD+ + H2O <=> Acetate + NADH + H+ (R00710, EC 1.2.1.3). Catalysed by aldehyde dehydrogenase (NAD+): MRGA423_00945, MRGA423_04795.
  Acetyl phosphate <=> Acetate. Acetyl phosphate + H2O <=> Acetate + Orthophosphate (R00317, EC 3.6.1.7). Catalysed by acylphosphatase: MRGA423_18100.
  Pyruvate <=> Acetyl-CoA. Pyruvate + CoA + NAD+ <=> Acetyl-CoA + CO2 + NADH + H+ (R00209, EC 1.2.1.104). Catalysed by pyruvate dehydrogenase E1 component: aceE (MRGA423_13960).
  Pyruvate <=> L-Cysteine. L-Cysteine + H2O <=> Hydrogen sulfide + Pyruvate + Ammonia (R00782, EC 4.4.1.13, 4.4.1.28). Catalysed by cysteine-S-conjugate beta-lyase: MRGA423_00485, MRGA423_14245; L-cysteine desulfidase: MRGA423_23230.
  L-Cystine <=> Thiocysteine. L-Cystine + H2O <=> Pyruvate + Ammonia + Thiocysteine (R02408, EC 4.4.1.13). Catalysed by cysteine-S-conjugate beta-lyase: MRGA423_00485, MRGA423_14245.
  Pyruvate <=> Mercaptopyruvate. Mercaptopyruvate + Thioredoxin <=> Hydrogen sulfide + Pyruvate + Thioredoxin disulfide (R03105, EC 2.8.1.2). Catalysed by thiosulfate/3-mercaptopyruvate sulfurtransferase: MRGA423_14235, MRGA423_19435, MRGA423_20585.
  L-Cysteine + [Enzyme]-cysteine <=> [Enzyme]-S-sulfanylcysteine. [Enzyme]-cysteine + L-Cysteine <=> [Enzyme]-S-sulfanylcysteine + L-Alanine (R07460, EC 2.8.1.7). Catalysed by cysteine desulfurase: MRGA423_18815.
  3-Sulfino-L-alanine <=> Hypotaurine. 3-Sulfino-L-alanine <=> Hypotaurine + CO2 (R02466, EC 4.1.1.15). Catalysed by glutamate decarboxylase: MRGA423_21620.
  Taurine <=> L-Cysteate. L-Cysteate <=> Taurine + CO2 (R01682, EC 4.1.1.15). Catalysed by glutamate decarboxylase: MRGA423_21620.
  Phosphoenolpyruvate <=> Pyruvate. Nucleoside triphosphate + Pyruvate <=> NDP + Phosphoenolpyruvate (R02320, EC 2.7.1.40). Catalysed by pyruvate kinase: MRGA423_10080.
  Phosphoenolpyruvate <=> Enolpyruvoyl-2-diphospho-5'-guanosine. Phosphoenolpyruvate + GTP <=> Enolpyruvoyl-2-diphospho-5'-guanosine + Diphosphate (R12646, EC 2.7.7.105). Catalysed by 2-phospho-L-lactate/phosphoenolpyruvate guanylyltransferase: MRGA423_18545.
  Enolpyruvoyl-2-diphospho-5'-guanosine <=> Dehydro coenzyme F420-0. Enolpyruvoyl-2-diphospho-5'-guanosine + 7,8-Didemethyl-8-hydroxy-5-deazariboflavin <=> GMP + Dehydro coenzyme F420-0 (R12648, EC 2.7.8.28). Catalysed by LPPG:FO 2-phospho-L-lactate transferase: MRGA423_20435.
  Dehydro coenzyme F420-0 <=> Coenzyme F420-0. Coenzyme F420-0 + FMN <=> Dehydro coenzyme F420-0 + Reduced FMN (R12720, EC 1.3.8.17). Catalysed by dehydro coenzyme F420 reductase / coenzyme F420-0:L-glutamate ligase / coenzyme F420-1:gamma-L-glutamate ligase: MRGA423_20440.
  Oxaloacetate <=> L-Aspartate. L-Aspartate + H2O + Oxygen <=> Oxaloacetate + Ammonia + Hydrogen peroxide (R00357, EC 1.4.3.16). Catalysed by L-aspartate oxidase: MRGA423_09945.
  2-Oxoglutarate <=> Succinyl-CoA. 2-Oxoglutarate + CoA + NAD+ <=> Succinyl-CoA + CO2 + NADH + H+ (R08549, EC 1.2.1.105). Catalysed by multifunctional 2-oxoglutarate metabolism enzyme: kgd.
  D-Glutamate <=> D-Glutamine. D-Glutamine + H2O <=> D-Glutamate + Ammonia (R01579, EC 3.5.1.2). Catalysed by phosphoribosylformylglycinamidine synthase subunit PurQ / glutaminase: MRGA423_04950.
  Lanosterol <=> 4,4-Dimethyl-5alpha-cholesta-8,14,24-trien-3beta-ol. Lanosterol + 6 Reduced ferredoxin + 6 H+ + 3 Oxygen <=> 4,4-Dimethyl-5alpha-cholesta-8,14,24-trien-3beta-ol + Formate + 6 Oxidized ferredoxin + 4 H2O (R12323, EC 1.14.15.36). Catalysed by sterol 14alpha-demethylase: MRGA423_04780.
  2-Methylpropanoyl-CoA <=> 2-Methylprop-2-enoyl-CoA. 2-Methylpropanoyl-CoA + Acceptor <=> 2-Methylprop-2-enoyl-CoA + Reduced acceptor (R02661, EC 1.3.8.7). Catalysed by acyl-CoA dehydrogenase: MRGA423_00855, MRGA423_01480, MRGA423_06095.
  2-Methylprop-2-enoyl-CoA <=> (S)-3-Hydroxyisobutyryl-CoA. 2-Methylprop-2-enoyl-CoA + H2O <=> (S)-3-Hydroxyisobutyryl-CoA (R04224, EC 4.2.1.17). Catalysed by enoyl-CoA hydratase: MRGA423_09230, MRGA423_15515; 3-hydroxyacyl-CoA dehydrogenase / enoyl-CoA hydratase / 3-hydroxybutyryl-CoA epimerase: MRGA423_05390.
  (S)-3-Hydroxyisobutyrate <=> (S)-Methylmalonate semialdehyde. (S)-3-Hydroxyisobutyrate + NAD+ <=> (S)-Methylmalonate semialdehyde + NADH + H+ (R05066, EC 1.1.1.31). Catalysed by 3-hydroxyisobutyrate dehydrogenase: MRGA423_04675.
  (S)-Methylmalonate semialdehyde <=> Methylmalonate. (S)-Methylmalonate semialdehyde + NAD+ + H2O <=> Methylmalonate + NADH + H+ (R03869, EC 1.2.1.3). Catalysed by aldehyde dehydrogenase (NAD+): MRGA423_00945, MRGA423_04795.
  (S)-Methylmalonate semialdehyde <=> L-3-Aminoisobutanoate. L-3-Aminoisobutanoate + 2-Oxoglutarate <=> (S)-Methylmalonate semialdehyde + L-Glutamate (R04188, EC 2.6.1.22). Catalysed by 4-aminobutyrate aminotransferase / (S)-3-amino-2-methylpropionate transaminase / 5-aminovalerate transaminase: MRGA423_16200.
  2-Methylpropanoyl-CoA <=> [Dihydrolipoyllysine-residue (2-methylpropanoyl)transferase] S-(2-methylpropanoyl)dihydrolipoyllysine. 2-Methylpropanoyl-CoA + Enzyme N6-(dihydrolipoyl)lysine <=> CoA + [Dihydrolipoyllysine-residue (2-methylpropanoyl)transferase] S-(2-methylpropanoyl)dihydrolipoyllysine (R02662, EC 2.3.1.168). Catalysed by 2-oxoisovalerate dehydrogenase E2 component (dihydrolipoyl transacylase): MRGA423_15610.
  2-Phenylacetamide <=> Phenylacetic acid. 2-Phenylacetamide + H2O <=> Phenylacetic acid + Ammonia (R02540, EC 3.5.1.4). Catalysed by amidase: MRGA423_07885, MRGA423_17890, MRGA423_21265.
  Mandelonitrile <=> Prunasin. Prunasin + H2O <=> Mandelonitrile + D-Glucose (R02558, EC 3.2.1.21). Catalysed by beta-glucosidase: MRGA423_01195.
  Prunasin <=> Amygdalin. Prunasin + D-Glucose <=> Amygdalin + H2O (R02985, EC 3.2.1.21). Catalysed by beta-glucosidase: MRGA423_01195.
  Quercetin <=> Isoquercitrin. Isoquercitrin + H2O <=> Quercetin + beta-D-Glucose (R13065, EC 3.2.1.21). Catalysed by beta-glucosidase: MRGA423_01195.
  Itaconate <=> Itaconyl-CoA. ATP + Itaconate + CoA <=> ADP + Orthophosphate + Itaconyl-CoA (R02404, EC 6.2.1.5). Catalysed by succinyl-CoA synthetase alpha subunit: MRGA423_05965; succinyl-CoA synthetase beta subunit: sucC.
  GTP <=> GMP. GTP + H2O <=> GMP + Diphosphate (R00426, EC 3.6.1.9). Catalysed by nucleoside triphosphate diphosphatase: MRGA423_06360.
  Guanosine 3'-diphosphate 5'-triphosphate <=> Guanosine 3',5'-bis(diphosphate). Guanosine 3'-diphosphate 5'-triphosphate + H2O <=> Guanosine 3',5'-bis(diphosphate) + Orthophosphate (R03409, EC 3.6.1.11, 3.6.1.40). Catalysed by exopolyphosphatase / guanosine-5'-triphosphate,3'-diphosphate pyrophosphatase: MRGA423_03105, MRGA423_06395.
  GDP <=> GTP. GTP + Pyruvate <=> GDP + Phosphoenolpyruvate (R00430, EC 2.7.1.40). Catalysed by pyruvate kinase: MRGA423_10080.
  GTP <=> 3',5'-Cyclic GMP. GTP <=> 3',5'-Cyclic GMP + Diphosphate (R00434, EC 4.6.1.1). Catalysed by adenylate cyclase: MRGA423_07890, MRGA423_22990.
  Guanosine <=> Guanine. Guanosine + H2O <=> Guanine + D-Ribose (R01677, EC 3.2.2.1). Catalysed by purine nucleosidase: MRGA423_21380.
  Xanthosine <=> Xanthine. Xanthosine + H2O <=> Xanthine + D-Ribose (R02143, EC 3.2.2.1). Catalysed by purine nucleosidase: MRGA423_21380.
  Xanthosine <=> Xanthine. Xanthosine + Orthophosphate <=> Xanthine + alpha-D-Ribose 1-phosphate (R02297, EC 2.4.2.1). Catalysed by purine-nucleoside phosphorylase: MRGA423_20765.
  1,7-Dimethylxanthine <=> 5-Acetylamino-6-formylamino-3-methyluracil (R07940, EC 2.3.1.5). Catalysed by arylamine N-acetyltransferase: MRGA423_22535.
  dGTP <=> dGMP. dGTP + H2O <=> dGMP + Diphosphate (R01855, EC 3.6.1.-). Catalysed by XTP/dITP diphosphohydrolase: MRGA423_08400.
  dGTP <=> Deoxyguanosine. dGTP + H2O <=> Deoxyguanosine + Triphosphate (R01856, EC 3.1.5.1). Catalysed by dGTPase: MRGA423_14585.

Name of this pathway: Metabolic pathways - Mycobacterium tuberculosis RGTB423
KEGG pathway mti01100
